Cardiolipin Biosynthesis CL(18:1(9Z)/16:0/20:4(5Z,8Z,11Z,14Z)/20:4(5Z,8Z,11Z,14Z)) (SMP0070804, PW071820)

Organism: Mus musculus
Category: Metabolic

Description:
Cardiolipin (CL) is an important component of the inner mitochondrial membrane where it constitutes about 20% of the total lipid composition. It is essential for the optimal function of numerous enzymes that are involved in mitochondrial energy metabolism (Wikipedia). Cardiolipin biosynthesis occurs mainly in the mitochondria, but there also exists an alternative synthesis route for CDP-diacylglycerol that takes place in the endoplasmic reticulum. This second route may supplement this pathway. All membrane-localized enzymes are coloured dark green in the image. First, dihydroxyacetone phosphate (or glycerone phosphate) from glycolysis is used by the cytosolic enzyme glycerol-3-phosphate dehydrogenase [NAD(+)] to synthesize sn-glycerol 3-phosphate. Second, the mitochondrial outer membrane enzyme glycerol-3-phosphate acyltransferase esterifies an acyl-group to the sn-1 position of sn-glycerol 3-phosphate to form 1-acyl-sn-glycerol 3-phosphate (lysophosphatidic acid or LPA). Third, the enzyme 1-acyl-sn-glycerol-3-phosphate acyltransferase converts LPA into phosphatidic acid (PA or 1,2-diacyl-sn-glycerol 3-phosphate) by esterifying an acyl-group to the sn-2 position of the glycerol backbone. PA is then transferred to the inner mitochondrial membrane to continue cardiolipin synthesis. Fourth, magnesium-dependent phosphatidate cytidylyltransferase catalyzes the conversion of PA into CDP-diacylglycerol. Fifth, CDP-diacylglycerol--glycerol-3-phosphate 3-phosphatidyltransferase synthesizes phosphatidylglycerophosphate (PGP). Sixth, phosphatidylglycerophosphatase and protein-tyrosine phosphatase dephosphorylates PGP to form phosphatidylglycerol (PG). Last, cardiolipin synthase catalyzes the synthesis of cardiolipin by transferring a phosphatidyl group from a second CDP-diacylglycerol to PG. It requires a divalent metal cation cofactor.

Reactions and transport:
1. NADH + Dihydroxyacetone phosphate + Hydrogen Ion => NAD + Glycerol 3-phosphate; catalysed by Glycerol-3-phosphate dehydrogenase [NAD(+)], cytoplasmic (Gpd1)
2. Oleoyl-CoA + Glycerol 3-phosphate => Coenzyme A + LPA(18:1(9Z)/0:0); catalysed by Glycerol-3-phosphate acyltransferase 1, mitochondrial (Gpam)
3. LPA(18:1(9Z)/0:0) + Palmityl-CoA => Coenzyme A + PA(18:1(9Z)/16:0); catalysed by 1-acyl-sn-glycerol-3-phosphate acyltransferase epsilon (Agpat5)
4. Transport: PA(18:1(9Z)/16:0) [Mitochondrial Outer Membrane] => PA(18:1(9Z)/16:0) [Mitochondrial Inner Membrane]
5. PA(18:1(9Z)/16:0) + Cytidine triphosphate => CDP-DG(18:1(9Z)/16:0) + Pyrophosphate; catalysed by Phosphatidate cytidylyltransferase 2 (Cds2); EC 2.7.7.41
6. CDP-DG(18:1(9Z)/16:0) + Glycerol 3-phosphate => Cytidine monophosphate + PGP(18:1(9Z)/16:0); catalysed by CDP-diacylglycerol--glycerol-3-phosphate 3-phosphatidyltransferase, mitochondrial (Pgs1); EC 2.7.8.5
7. PGP(18:1(9Z)/16:0) + Water => PG(18:1(9Z)/16:0) + Phosphate; catalysed by Phosphatidylglycerophosphatase and protein-tyrosine phosphatase 1 (Ptpmt1)
8. PG(18:1(9Z)/16:0) + CDP-DG(20:4(5Z,8Z,11Z,14Z)/20:4(5Z,8Z,11Z,14Z)) => Cytidine monophosphate + CL(18:1(9Z)/16:0/20:4(5Z,8Z,11Z,14Z)/20:4(5Z,8Z,11Z,14Z)); catalysed by Cardiolipin synthase (CMP-forming) (Crls1)

Linked pathways:
Glycolysis via Dihydroxyacetone phosphate

Proteins:
Glycerol-3-phosphate acyltransferase 1, mitochondrial (Gpam, Q61586); Phosphatidylglycerophosphatase and protein-tyrosine phosphatase 1 (Ptpmt1, Q66GT5); CDP-diacylglycerol--glycerol-3-phosphate 3-phosphatidyltransferase, mitochondrial (Pgs1, Q8BHF7); Phosphatidate cytidylyltransferase 2 (Cds2, Q99L43); 1-acyl-sn-glycerol-3-phosphate acyltransferase epsilon (Agpat5, Q9D1E8); Cardiolipin synthase (CMP-forming) (Crls1, Q80ZM8); Glycerol-3-phosphate dehydrogenase [NAD(+)], cytoplasmic (Gpd1, P13707)

Metabolites:
CDP-DG(18:1(9Z)/16:0); CDP-DG(20:4(5Z,8Z,11Z,14Z)/20:4(5Z,8Z,11Z,14Z)); CL(18:1(9Z)/16:0/20:4(5Z,8Z,11Z,14Z)/20:4(5Z,8Z,11Z,14Z)); Coenzyme A; Cytidine monophosphate; Cytidine triphosphate; Dihydroxyacetone phosphate; Glycerol 3-phosphate; Hydrogen Ion; LPA(18:1(9Z)/0:0); NAD; NADH; Oleoyl-CoA; PA(18:1(9Z)/16:0); PG(18:1(9Z)/16:0); PGP(18:1(9Z)/16:0); Palmityl-CoA; Phosphate; Pyrophosphate; Water